ASYNPD (opencobra/COBRA.papers): Transport, extracellular (part 4 of 4)
Organism: Homo sapiens
607 reactions and 214 genes.

- 5-Amino-1-(5-Phospho-D-Ribosyl)Imidazole-4-Carboxamide [extracellular space] <-> 5-Amino-1-(5-Phospho-D-Ribosyl)Imidazole-4-Carboxamide [cytosol]. Transport of 5-Amino-1- (5-Phospho-D-Ribosyl)Imidazole-4-Carboxamide, no gene assigned.
- (S)-Malate [extracellular space] <-> (S)-Malate [cytosol]. Transport of L-Malate, no gene assigned.
- Sodium [extracellular space] + D-Glyceraldehyde [extracellular space] <-> Sodium [cytosol] + D-Glyceraldehyde [cytosol]. Transport of Glyceraldehyde, no gene assigned.
- Guanidinoacetic Acid [extracellular space] <-> Guanidinoacetic Acid [cytosol]. Transport of Guanidinoacetic Acid, no gene assigned.
- N-Carbamoyl-Beta-Alaninate [extracellular space] <-> N-Carbamoyl-Beta-Alaninate [cytosol]. Transport of 3-Ureidopropionate, no gene assigned.
- Creatinine [extracellular space] <-> Creatinine [cytosol]. Transport of Creatinine, no gene assigned.
- Kynurenic Acid [extracellular space] <-> Kynurenic Acid [cytosol]. Transport of Kynurenic Acid, no gene assigned.
- Choline Phosphate [extracellular space] <-> Choline Phosphate [cytosol]. Transport of Choline Phosphate, no gene assigned.
- Ethanolamine Phosphate [extracellular space] <-> Ethanolamine Phosphate [cytosol]. Transport of Ethanolamine Phosphate, no gene assigned.
- Fumarate [extracellular space] <-> Fumarate [cytosol]. Transport of Fumarate, no gene assigned.
- L-2-Aminoadipate [extracellular space] <-> L-2-Aminoadipate [cytosol]. Transport of L-2-Aminoadipate, no gene assigned.
- Xanthylic Acid [extracellular space] <-> Xanthylic Acid [cytosol]. Transport of XMP, no gene assigned.
- Xanthosine [extracellular space] <-> Xanthosine [cytosol]. Transport of Xanthosine, no gene assigned.
- L-Arginosuccinic Acid [cytosol] -> L-Arginosuccinic Acid [extracellular space]. Transport of L-Arginosuccinic Acid, no gene assigned.
- Phosphocreatine [cytosol] <-> Phosphocreatine [extracellular space]. Transport of Creatine Phosphate, Extracellular (Assumed Diffusion), no gene assigned.
- 3-Methyl-Thio-Propionate [cytosol] -> 3-Methyl-Thio-Propionate [extracellular space]. Secretion of 3-Methyl-Thio-Propionate, no gene assigned. PMID 3899101, 3085650, 1770796, 3689352. the evidence indicates that only vline, isoleucine, aspartate, and methionine are catabolized by skeletal muscle to provide carbon precursors for glutamate/glutamine and alanine. Knowledge of methionine metabolism in muscle is rather scanty. However, there is rather strong evidence that methionine is metabolied at least in part by a pathway independent of S-adenosylmethionine. This pathway involves first a transamination catalysed by the branched-chain amino acid amino transferases followed by oxidative decarboxylation by the branched-chain alpha-oxo-acid dehydrogenase. the reaminder of this p
- Glycerol 2-Phosphate <-> Glycerol 3-Phosphate in the cytosol. Formation of Glycerol-3-Phosphate (EC 3.1.1.4), no gene assigned. PMID 182119, 3829393. It seems likely that glycerol 1:2-cyclic phosphate has not previously been reported as a metabolic product of glycerylphosphorylcholine and glycerylphosphorylethanolamine decomposition because of its extreme acid-lability. This means that it is quickly hydrolysed in acid protein-denaturing agents, such as trichloroacetic acid. In addition, we have established that in tissues there is an Mg2+-dependent phosphodiesterase that can rapidly open the ring and produce glycerophosphate.
- H+ [cytosol] + Phenyllactate [cytosol] <-> H+ [extracellular space] + Phenyllactate [extracellular space]. Transport of Phenyl Lactate, no gene assigned. similar transport mechanism as pyruvate is assumed. No evidence for such reaction
- 21-Hydroxypregnenolone [cytosol] <-> 21-Hydroxypregnenolone [extracellular space]. Transport of 21-Hydroxypregnenolone, Diffusion, no gene assigned. no evidence for such reaction, similartransport mechanism as cholesterol is assumed.
- H+ [cytosol] + 3-(4-Hydroxyphenyl)Lactate [cytosol] <-> H+ [extracellular space] + 3-(4-Hydroxyphenyl)Lactate [extracellular space]. Transport of 3- (4-Hydroxyphenyl)Lactate, no gene assigned. similar transportmechanism as pyruvate is assumed. No evidence for such reaction
- 3-Hydroxy-2-Methylpropanoate [cytosol] <-> 3-Hydroxy-2-Methylpropanoate [extracellular space]. Transport of 3-Hydroxy-2-Methylpropanoate, Diffusion, no gene assigned. no evidence for such reaction,diffusion is assumed.
- 3-Hydroxypropionate [cytosol] <-> 3-Hydroxypropionate [extracellular space]. Transpot of 3-Hydroxypropionate, no gene assigned. no evidence for such reaction,diffusion is assumed.
- 3-Methoxytyramine [cytosol] <-> 3-Methoxytyramine [extracellular space]. Transport of 3-Methoxytyramine, Diffusion, no gene assigned. no evidence for such reaction,diffusion is assumed.
- 3-Ureidoisobutyrate [cytosol] <-> 3-Ureidoisobutyrate [extracellular space]. Transport of 3-Ureidoisobutyrate, Diffusion, no gene assigned. no evidence for such reaction,diffusion is assumed.
- 4-Acetamidobutanoate [extracellular space] <-> 4-Acetamidobutanoate [cytosol]. Diffusion of 4-Acetamidobutanoate, no gene assigned. no evidence for such reaction, diffusion assumed.
- N-Acetyl-L-Glutamate [cytosol] <-> N-Acetyl-L-Glutamate [extracellular space]. Transport of N-Acetyl-L-Glutamate, Diffusion, no gene assigned. no evidence for such reaction,diffusion is assumed.
- 2-Hydroxyadipic Acid [cytosol] <-> 2-Hydroxyadipic Acid [extracellular space]. Secretion of 2-Hydroxyadipic Acid, no gene assigned. no evidence for such reaction,diffusion is assumed.
- Sodium [cytosol] + N-Acetylmethionine [cytosol] <-> Sodium [extracellular space] + N-Acetylmethionine [extracellular space]. Transport of N-Acetylmethionine, Extracellular, encoded by SLC13A3. PMID 15337171, 21554324. Transport of N-acetylaspartate via murine sodium/dicarboxylate cotransporter NaDC3 and expression of this transporter and aspartoacylase II in ocular tissues in mouse.
- H2O [cytosol] + ATP [cytosol] + Deoxycholate [cytosol] -> H+ [cytosol] + ADP [cytosol] + Orthophosphate [cytosol] + Deoxycholate [extracellular space]. Transport of Deoxycholate, encoded by ABCB11 or ABCC3 or ABCC11. ABC transport for bile acids
- D-Glycerate [cytosol] <-> D-Glycerate [extracellular space]. Transport of D-Glycerate, Diffusion, no gene assigned. PMID 9776. no evidence for such reaction, transport mechanism similar to glycerol is assumed. Glycerol appeared to be transported by two mechanisms: (i) by facilitated diffusion with permeability depending on glycerol concentration, and (ii) by an unspecific pathway, presumably representing the diffusion of individual glycerol molecules through the membrane with permeability independent of glycerol concentration.
- Glycolate [cytosol] <-> Glycolate [extracellular space]. Diffusion of Glycolate, no gene assigned. Glycolic acid (or hydroxyacetic acid) is the smallest alpha-hydroxy acid (AHA). In its pure form, glycolic acid is a colorless crystalline solid. Due to its excellent capability to penetrate skin, glycolic acid finds applications in skin care products, most often as a chemical peel. Glycolic acid is also used for tattoo removal. (HMDB00115). No evidence for such reaction, diffusion is assumed.
- Sodium [cytosol] + L-Pipecolic Acid [cytosol] <-> Sodium [extracellular space] + L-Pipecolic Acid [extracellular space]. Transport of L-Pipecolic Acid by Sodium Symport, Extracellular, no gene assigned. PMID 7464982.
- 3 Sodium [cytosol] + N-Acetyl-L-Aspartate [cytosol] <-> 3 Sodium [extracellular space] + N-Acetyl-L-Aspartate [extracellular space]. Transport of N-Acetyl-L-Aspartate, no gene assigned. PMID 15836629. We investigated in the present study the transport characteristics of N-acetyl-L-aspartate in primary cultures of astrocytes from rat cerebral cortex and the involvement of NA+-coupled high-affinity carboxylate transporter NaC3 (formerly known as NaDC3) responsible for N-acetyl-L-aspartate transport. NA+-activation kinetics revealed that the NA+ to-N-acetyl-L-aspartate stoichiometry was 3 : 1 and concentration of Na+ necessary for half-maximal transport (KNA m) was 70 mm. NA+-dependent N-acetyl-L-aspartate transport was competitively inhibited by succinate with an inhibitory constant (Ki) of 1
- H+ [cytosol] + Oxaloacetate [cytosol] <-> H+ [extracellular space] + Oxaloacetate [extracellular space]. Transport of Oxaloacetate, Proton Symport, no gene assigned. PMID 10722937. I therefore point out that, if only oxaloacetate is to be transported from the mitochondrial matrix to the cytosol, then it is necessary to also make use of other carrier proteins in the inner mitochondrial membrane, namely, the dicarboxylate transporter and the phosphate transporter.
- Phenylacetate [cytosol] <-> Phenylacetate [extracellular space]. Transport of Phenylacetate by Diffusion, no gene assigned. no evidence for such reaction,diffusion is assumed.
- Urocanate [cytosol] <-> Urocanate [extracellular space]. Transport of Urocanate, no gene assigned. no evidence for such reaction,diffusion is assumed.
- Acetyl Isoleucine (Chemspider Id: 9964364) [cytosol] <-> Acetyl Isoleucine (Chemspider Id: 9964364) [extracellular space]. Transport of Acetyl Isoleucine, Extracellular, no gene assigned. no evidence for such reaction, diffusion is assumed.
- N-Acetylleucine [cytosol] <-> N-Acetylleucine [extracellular space]. Transport of Acetyl Leucine, Extracellular, no gene assigned. no evidence for such reaction, diffusion is assumed.
- Leucylleucine [cytosol] <-> Leucylleucine [extracellular space]. Transport of Leucylleucine, Reversible, no gene assigned. PMID 24870542. curation of Harvey. Addition of new rxns to Recon for enabling accurate whole-body physiology. Genes/proteins for the metabolic reactions occurance in the respective organ come from Human proteome data by Kim et al. Corresponding metabolites needed to be mentioned with transport reactions.
- Glycylproline [cytosol] <-> Glycylproline [extracellular space]. Transport of Glycylproline, no gene assigned. PMID 24870542. curation of Harvey. Addition of new rxns to Recon for enabling accurate whole-body physiology. Genes/proteins for the metabolic reactions occurance in the respective organ come from Human proteome data by Kim et al. Corresponding metabolites needed to be mentioned with transport reactions.
- L-Prolinylglycine [cytosol] <-> L-Prolinylglycine [extracellular space]. Transport of Prolylglycine, no gene assigned. PMID 24870542. curation of Harvey. Addition of new rxns to Recon for enabling accurate whole-body physiology. Genes/proteins for the metabolic reactions occurance in the respective organ come from Human proteome data by Kim et al. Corresponding metabolites needed to be mentioned with transport reactions.
- 6,7-Dihydrobiopterin [cytosol] <-> 6,7-Dihydrobiopterin [extracellular space]. Transport of 6,7-Dihydrobiopterin, no gene assigned. PMID 24870542. curation of Harvey. Addition of new rxns to Recon for enabling accurate whole-body physiology. Genes/proteins for the metabolic reactions occurance in the respective organ come from Human proteome data by Kim et al. Corresponding metabolites needed to be mentioned with transport reactions.
- 5,6,7,8-Tetrahydrobiopterin [cytosol] <-> 5,6,7,8-Tetrahydrobiopterin [extracellular space]. Transport of 5,6,7,8-Tetrahydrobiopterin, no gene assigned. PMID 24870542. curation of Harvey. Addition of new rxns to Recon for enabling accurate whole-body physiology. Genes/proteins for the metabolic reactions occurance in the respective organ come from Human proteome data by Kim et al. Corresponding metabolites needed to be mentioned with transport reactions.
- H+ [extracellular space] + Alanyl-Glycyl-Lysine [extracellular space] <-> H+ [cytosol] + Alanyl-Glycyl-Lysine [cytosol]. Transport of AlaGlyLys, Extracellular, encoded by SLC15A1 or SLC15A2.
- H+ [extracellular space] + Glutamyl-Isoleucyl-Lysine [extracellular space] <-> H+ [cytosol] + Glutamyl-Isoleucyl-Lysine [cytosol]. Transport of GluIleLys, Extracellular, encoded by SLC15A1 or SLC15A2.
- H+ [extracellular space] + Glutamyl-Leucine [extracellular space] <-> H+ [cytosol] + Glutamyl-Leucine [cytosol]. Transport of GluLeu, Extracellular, encoded by SLC15A1 or SLC15A2.
- H+ [extracellular space] + Glycyl-Histidyl-Lysine [extracellular space] <-> H+ [cytosol] + Glycyl-Histidyl-Lysine [cytosol]. Transport of GlyHisLys, Extracellular, encoded by SLC15A1 or SLC15A2.
- H+ [extracellular space] + Glycyl-Lysyl-Cysteine [extracellular space] <-> H+ [cytosol] + Glycyl-Lysyl-Cysteine [cytosol]. Transport of GlyLysCys, Extracellular, encoded by SLC15A1 or SLC15A2.
- H+ [extracellular space] + Glycyl-Lysyl-Phenylalanine [extracellular space] <-> H+ [cytosol] + Glycyl-Lysyl-Phenylalanine [cytosol]. Transport of GlyLysPhe, Extracellular, encoded by SLC15A1 or SLC15A2.
- H+ [extracellular space] + Glycyl-Valyl-Histidine [extracellular space] <-> H+ [cytosol] + Glycyl-Valyl-Histidine [cytosol]. Transport of GlyValHis, Extracellular, encoded by SLC15A1 or SLC15A2.
- H+ [extracellular space] + Histidyl-Lysyl-Isoleucine [extracellular space] <-> H+ [cytosol] + Histidyl-Lysyl-Isoleucine [cytosol]. Transport of HisLysIle, Extracellular, encoded by SLC15A1 or SLC15A2.
- H+ [extracellular space] + Histidyl-Methionyl-Glutamine [extracellular space] <-> H+ [cytosol] + Histidyl-Methionyl-Glutamine [cytosol]. Transport of HisMetGln, Extracellular, encoded by SLC15A1 or SLC15A2.
- H+ [extracellular space] + Isolecyl-Aspartate [extracellular space] <-> H+ [cytosol] + Isolecyl-Aspartate [cytosol]. Transport of IleAsp, Extracellular, encoded by SLC15A1 or SLC15A2.
- H+ [extracellular space] + Leucyl-Aspartyl-Lysine [extracellular space] <-> H+ [cytosol] + Leucyl-Aspartyl-Lysine [cytosol]. Transport of LeuAspLys, Extracellular, encoded by SLC15A1 or SLC15A2.
- H+ [extracellular space] + Leucyl-Valine [extracellular space] <-> H+ [cytosol] + Leucyl-Valine [cytosol]. Transport of LeuVal, Extracellular, encoded by SLC15A1 or SLC15A2.
- H+ [extracellular space] + Lysyl-Phenylalanyl-Isoleucine [extracellular space] <-> H+ [cytosol] + Lysyl-Phenylalanyl-Isoleucine [cytosol]. Transport of LysPheIle, Extracellular, encoded by SLC15A1 or SLC15A2.
- H+ [extracellular space] + Lysyl-Valyl-Phenylalanine [extracellular space] <-> H+ [cytosol] + Lysyl-Valyl-Phenylalanine [cytosol]. Transport of LysValPhe, Extracellular, encoded by SLC15A1 or SLC15A2.
- H+ [extracellular space] + Phenylalanyl-Leucine [extracellular space] <-> H+ [cytosol] + Phenylalanyl-Leucine [cytosol]. Transport of PheLeu, Extracellular, encoded by SLC15A1 or SLC15A2.
- H+ [extracellular space] + Phenylalanyl-Leucyl-Histidine [extracellular space] <-> H+ [cytosol] + Phenylalanyl-Leucyl-Histidine [cytosol]. Transport of PheLeuHis, Extracellular, encoded by SLC15A1 or SLC15A2.
- H+ [extracellular space] + Phenylalanyl-Threonyl-Lysine [extracellular space] <-> H+ [cytosol] + Phenylalanyl-Threonyl-Lysine [cytosol]. Transport of PheThrLys, Extracellular, encoded by SLC15A1 or SLC15A2.
- H+ [extracellular space] + Tryptophanyl-Glycyl-Leucine [extracellular space] <-> H+ [cytosol] + Tryptophanyl-Glycyl-Leucine [cytosol]. Transport of TrpGlyLeu, Extracellular, encoded by SLC15A1 or SLC15A2.
- H+ [extracellular space] + Valyl-Leucyl-Phenylalanine [extracellular space] <-> H+ [cytosol] + Valyl-Leucyl-Phenylalanine [cytosol]. Transport of ValLeuPhe, Extracellular, encoded by SLC15A1 or SLC15A2.
- Ethanolamine [extracellular space] <-> Ethanolamine [cytosol]. Ethanolamine Transport via Diffusion, Extracellular, no gene assigned. PMID 21749716. taken from RBC model
- Thiamin [extracellular space] <-> Thiamin [cytosol]. Thiamine Transprot (Passive - Red Blood Cell), no gene assigned. PMID 21749716. taken from RBC model
- H+ [cytosol] + Thiamin [extracellular space] <-> H+ [extracellular space] + Thiamin [cytosol]. Thiamine Transport in via Proton Antiport, encoded by SLC19A3 or SLC19A2.
- N-Acetyl-D-Galactosamine [cytosol] -> N-Acetyl-D-Galactosamine [extracellular space]. N-Acetylgalactosamine Export, no gene assigned. PMID 25901891. Systematic prediction of health-relevant human-microbial co-metabolism through a computational framework
- H2O [cytosol] + ATP [cytosol] + 3Alpha,7Alpha-Dihydroxy-5Beta-Cholestanate [cytosol] -> H+ [cytosol] + ADP [cytosol] + Orthophosphate [cytosol] + 3Alpha,7Alpha-Dihydroxy-5Beta-Cholestanate [extracellular space]. Transport of 3Alpha, 7Alpha-Dihydroxy-5Beta-Cholestanate, Active Transport, encoded by ABCB11 or ABCC3 or ABCC11. PMID 19498215.
- H2O [cytosol] + ATP [cytosol] + 5Beta-Cholestane-3Alpha,7Alpha,26-Triol [cytosol] -> H+ [cytosol] + ADP [cytosol] + Orthophosphate [cytosol] + 5Beta-Cholestane-3Alpha,7Alpha,26-Triol [extracellular space]. Transport of 5Beta-Cholestane-3Alpha, 7Alpha, 26-Triol, Active Transport, encoded by ABCB11 or ABCC3 or ABCC11. PMID 19498215.
- CO2 [extracellular space] <-> CO2 [cytosol]. CO2 Transporter via Diffusion, no gene assigned. tv renamed from CO2TPr to CO2t NCD
- H2O [extracellular space] <-> H2O [cytosol]. H2O Transport via Diffusion, encoded by AQP1 or AQP4 or MIP or AQP2 or AQP5 or AQP8. PMID 11024018, 11034615, 12748858, 2490366, 8063771. renamed from H20t5 to H2Ot NCD
- H+ [extracellular space] + Sodium [cytosol] <-> H+ [cytosol] + Sodium [extracellular space]. Sodium Proton Antiporter (H:Na Is 1:1), encoded by SLC9A4 or SLC9A1 or SLC9A3 or SLC9A2 or SLC9A5. PMID 10444453, 12845533, 2536298, 2581505, 7631746, 7759094, 8199403, 8595899, 9933641.
- Oxygen [extracellular space] <-> Oxygen [cytosol]. O2 Transport (Diffusion), no gene assigned. tv renamed from O2TP to O2t to avoid confusion with transport reaction from cytosol to peroxisome NCD
- Urea [extracellular space] <-> Urea [cytosol]. Urea Transport via Facilitate Diffusion, encoded by SLC5A1 or SLC14A1 or SLC5A5 or SLC14A2. PMID 10893432, 11024018, 11034615, 12679487, 12748858, 12856182, 2490366, 8063771, 8559252, 8806637, 9341168.
- Hypoxanthine [extracellular space] <-> Hypoxanthine [cytosol]. Hypoxanthine Transport, encoded by SLC29A2. PMID 12006583, 12838422.
- Acetaldehyde [extracellular space] <-> Acetaldehyde [cytosol]. Acetaldehyde Reversible Transport, no gene assigned.
- H+ [extracellular space] + Keto-Phenylpyruvate [extracellular space] <-> H+ [cytosol] + Keto-Phenylpyruvate [cytosol]. Transport of Phenylpyruvate via Proton Symport, encoded by SLC16A1 or SLC16A7 or SLC16A3. PMID 4418160.
- N-Acetyl-Tyrosine [cytosol] -> N-Acetyl-Tyrosine [extracellular space]. Secretion of N-Acetyl-Tyrosine, no gene assigned. PMID 7705801, 2507878, 11005799. N-acetyl-tyrosine is a urinary biomarker for IEMs
- 2-Hydroxy-3-Methyl-Valerate [cytosol] <-> 2-Hydroxy-3-Methyl-Valerate [extracellular space]. Transport of 2-Hydroxy-3-Methyl-Valerate, no gene assigned. no evidence found for such a transport reactions, diffusion is assumed. Dectected in saliva and urine (HMDB00317).
- 2-Methyl-3-Hydroxy-Butyrate [cytosol] -> 2-Methyl-3-Hydroxy-Butyrate [extracellular space]. Transport of 2-Methyl-3-Hydroxy-Butyrate, Extracellular, no gene assigned. no evidence found for such a reaction, difussion is assumed, as detected in urine (HMDB00354).
- 2-Methyl-3-Hydroxy-Valerate [cytosol] -> 2-Methyl-3-Hydroxy-Valerate [extracellular space]. Transport of 2-Methyl-3-Hydroxy-Valerate, no gene assigned. no evidence found for such a reaction, difussion is assumed, as detected in urine (HMDB29166).
- 4-Hydroxy-Butyrate [cytosol] -> 4-Hydroxy-Butyrate [extracellular space]. Transport of 4-Hydroxy-Butyrate, Extracellular, no gene assigned. PMID 9553943, 3126356. no evidence found for such reaction, but detected in urine (HMDB00710)
- 2 Sodium [extracellular space] + (S)-3-Aminoisobutyric Acid [extracellular space] <-> 2 Sodium [cytosol] + (S)-3-Aminoisobutyric Acid [cytosol]. 3-Amino-Isobutyrate Transport, Sodium Symport, no gene assigned. PMID 21501141, 15058382, 18195088. transport mechanism similar to 4-Aminobutyrate (GABA) is assumed.
- H2O [cytosol] + ATP [cytosol] + 1-Alkyl 2-Acteylglycerol 3-Phosphocholine [cytosol] -> H+ [cytosol] + ADP [cytosol] + Orthophosphate [cytosol] + 1-Alkyl 2-Acteylglycerol 3-Phosphocholine [extracellular space]. Transport of 1-Alkyl 2-Acteylglycerol 3-Phosphocholine (EC 3.6.3.44, 3.6.3.1), encoded by ABCB4 or ABCA1 or ATP8B1 or ATP8B2 or ATP10A. PMID 9070263, 11355874, 25947375.
- 1-Alkyl 2-Lysoglycerol 3-Phosphocholine [extracellular space] -> 1-Alkyl 2-Lysoglycerol 3-Phosphocholine [cytosol]. 1-Alkyl 2-Acylglycerol 3-Phosphocholine Transport, Vescicular, no gene assigned. PMID 10856719. vescicular transport of phospholipids into the cell
- H2O [cytosol] + ATP [cytosol] + Sphingomyelin [cytosol] -> H+ [cytosol] + ADP [cytosol] + Orthophosphate [cytosol] + Sphingomyelin [extracellular space]. Extracellular Transport of Sphingomyeline, Active Transport (EC 3.6.3.44), encoded by ABCB1 or ABCC1. When situated in a membrane, sphingolipids first of all can diffuse as monomers in four directions. If we do not take into account the motions of the entire molecule that do not result in transport, like the rotation around their longitudinal axis and the wobble (279), sphingolipids can diffuse laterally in the two-dimensional plane of the membrane
- N(Tele)-Methylhistaminium [cytosol] <-> N(Tele)-Methylhistaminium [extracellular space]. Facilitated Diffusion Through Uniport Oct1 into Extracellular Space (EC 3.6.3.44), encoded by SLC22A3. PMID 12883891, 16648665. Uniport transport for histamine, also possibly used for methyl-histamine transport ("solute carrier family 22 (organic cation transporter), member 2 - Polyspecific organic cation transporters in the liver, kidney, intestine, and other organs are critical for elimination of many endogenous small organic cations as well as a wide array of drugs and environmental toxins. This gene is one of three similar cation transporter genes located in a cluster on chromosome 6. The encoded protein contains twelve putative transmembrane domains and is a plasma integral membrane protein. It is found primarily 
- N-Methylsalsolinol [cytosol] <-> N-Methylsalsolinol [extracellular space]. Facilitated Diffusion Through Uniport Oct2 into Extracellular Space, encoded by SLC22A2. PMID 17460754. evidence for uptake in kidney and neuroblastoma cells by the OCT2 transporter (encoded by solute carrier (SLC) 22A2 gene)
- H+ [cytosol] + N-Methylsalsolinol [cytosol] <-> H+ [extracellular space] + N-Methylsalsolinol [extracellular space]. Transport by Pmat Transporter into Extracellular Space (EC 3.6.3.44), encoded by SLC29A4. PMID 26376205. evidence for uptake in vitro in kidney cells, probably through the PMAT transporter using proton gradient
- (-)-Salsolinol [cytosol] <-> (-)-Salsolinol [extracellular space]. Facilitated Diffusion Through Uniport Oct2 into Extracellular Space (EC 3.6.3.44), encoded by SLC22A2. PMID 17460754. evidence for uptake in kidney and neuroblastoma cells by the OCT2 transporter (encoded by solute carrier (SLC) 22A2 gene)
- H+ [extracellular space] + 2-Oxobutanoate [extracellular space] <-> H+ [cytosol] + 2-Oxobutanoate [cytosol]. Transport by Monocarboxylate Transporter-2 into Extracellular Space, encoded by SLC16A7. PMID 9786900. Proton-coupled monocarboxylate transporter. Catalyzes the rapid transport across the plasma membrane of many monocarboxylates such as lactate, pyruvate, branched-chain oxo acids derived from leucine, valine and isoleucine, and the ketone bodies acetoacetate, beta-hydroxybutyrate and acetate.
- H+ [cytosol] + Tyramine [cytosol] <-> H+ [extracellular space] + Tyramine [extracellular space]. Tyraminium Proton Symport, Cytosol (EC 3.6.3.44), encoded by SLC29A4. PMID 16099839. Also known as PMAT.
- Tyramine [cytosol] <-> Tyramine [extracellular space]. Tyraminium Transport, Cytosol (EC 3.6.3.44), encoded by SLC22A1 or SLC22A2 or SLC22A3. PMID 16722235. OCT1 and OCT2 expressed in  liver and kidney, respectively. OCT3 broader distribution. Also known as SLC22A1-3.
- Quinonoid Dihydrobiopterin [extracellular space] <-> Quinonoid Dihydrobiopterin [cytosol]. Transport by Ent1/Ent2 into Extracellular Space, encoded by SLC29A2 or SLC29A1. PMID 20956085. The molecular basis of BH(2), and BH(4) across the plasma membrane is ENT2. hENT1 could also transport the pterins but less efficiently.  PMID: 20956085"
- H2O [cytosol] + ATP [cytosol] + Sphingosine 1-Phosphate [cytosol] -> H+ [cytosol] + ADP [cytosol] + Orthophosphate [cytosol] + Sphingosine 1-Phosphate [extracellular space]. Export Mediated by ATP Binding Cassette (ABC) Transporters (EC 3.6.3.44), encoded by ABCC1 or ABCA1. evidenced in mast cells (ABCC1), astrocytes (ABCA1), endothelial cells (ABCA1 & ABCC1) but not in erythrocytes
- (24S)-24-Hydroxycholesterol [cytosol] -> (24S)-24-Hydroxycholesterol [extracellular space]. Transport of (24S)-24-Hydroxycholesterol, Extracellular Space, within Lipoproteins, no gene assigned. PMID 10998465. Lipids, retinyl palmitate, squalene and non-cholesterol sterols were measured at baseline and after 3, 4, 6, 9, 12 and 24 h postprandially in plasma, chylomicron, VLDL and VLDL bottom and, in six randomly chosen subjects, also in IDL, LDL and HDL. In the fasting samples, squalene was mainly transported in LDL and HDL, whereas in squalene-supplemented postprandium most of squalene was carried in the triglyceride-rich lipoproteins. Postprandial squalene and retinyl palmitate curves closely resembled each other. After the squalene-enriched dietary fat load, squalene was significantly increased co
- Cholesterol Sulfate [cytosol] -> Cholesterol Sulfate [extracellular space]. Transport of Cholesterol Sulfate, Extracellular Space, within Lipoproteins, no gene assigned. PMID 10998465. Lipids, retinyl palmitate, squalene and non-cholesterol sterols were measured at baseline and after 3, 4, 6, 9, 12 and 24 h postprandially in plasma, chylomicron, VLDL and VLDL bottom and, in six randomly chosen subjects, also in IDL, LDL and HDL. In the fasting samples, squalene was mainly transported in LDL and HDL, whereas in squalene-supplemented postprandium most of squalene was carried in the triglyceride-rich lipoproteins. Postprandial squalene and retinyl palmitate curves closely resembled each other. After the squalene-enriched dietary fat load, squalene was significantly increased co
- S-Adenosylmethioninamine [cytosol] <-> S-Adenosylmethioninamine [extracellular space]. Assumed Passive Diffusion into Extracellular Space, no gene assigned. PMID 12031851. This is a clear indication for a competitive mode of interaction suggesting that SAM is accepted as transport substrate and hence may use equilibrative nucleoside carrier systems to cross the BBB.
- D-Gluconate [cytosol] <-> D-Gluconate [extracellular space]. Assumed Passive Diffusion into Extracellular Space, no gene assigned. no evidence found for specific transporter
- Lanosterol [cytosol] -> Lanosterol [extracellular space]. Transport of Lanosterol, no gene assigned. PMID 10998465. Lipids, retinyl palmitate, squalene and non-cholesterol sterols were measured at baseline and after 3, 4, 6, 9, 12 and 24 h postprandially in plasma, chylomicron, VLDL and VLDL bottom and, in six randomly chosen subjects, also in IDL, LDL and HDL. In the fasting samples, squalene was mainly transported in LDL and HDL, whereas in squalene-supplemented postprandium most of squalene was carried in the triglyceride-rich lipoproteins. Postprandial squalene and retinyl palmitate curves closely resembled each other. After the squalene-enriched dietary fat load, squalene was significantly increased co
- Dopamine 4-O-Sulphate [cytosol] -> Dopamine 4-O-Sulphate [extracellular space]. Dopamine 4-0-Sulfate Transport (Diffusion), no gene assigned. PMID 23826355. Dopamine sulphate conjugates were found in the human brain microdyalisis and CSF.
- H2O [cytosol] + ATP [cytosol] + Dopamine-4-O-Glucuronide [cytosol] -> H+ [cytosol] + ADP [cytosol] + Orthophosphate [cytosol] + Dopamine-4-O-Glucuronide [extracellular space]. Dopamine 4-O-Glucuronide Transport (EC 3.6.3.44), encoded by ABCC1. dopamine glucuronides were found in the CSF
- H2O [cytosol] + ATP [cytosol] + Dopamine-3-O-Glucuronide [cytosol] -> H+ [cytosol] + ADP [cytosol] + Orthophosphate [cytosol] + Dopamine-3-O-Glucuronide [extracellular space]. Dopamine 3-O-Glucuronide Transport (EC 3.6.3.44), encoded by ABCC1. PMID 8640791. Dopamine glucuronides were found in the CSF. MRP1 can transport glucuronide conjugates
- H2O [cytosol] + ATP [cytosol] + 5-S-Glutathionyl-L-Dopa [cytosol] -> H+ [cytosol] + ADP [cytosol] + Orthophosphate [cytosol] + 5-S-Glutathionyl-L-Dopa [extracellular space]. Transport of 5-S-Glutathionyl-L-Dopa (EC 3.6.3.44), encoded by RALBP1 or ABCC1. PMID 9164836. Compound was found in CSF, so it needs to be secreted. RLIP76 (10928) and MRP1 (4363) are known by being capable to transport glutathione conjugates.
- 5-S-Cysteinyldopa [cytosol] <-> 5-S-Cysteinyldopa [extracellular space]. Transport of 5-S-Cysteinyldopa, no gene assigned.
- 5-S-Cysteinyldopamine [cytosol] <-> 5-S-Cysteinyldopamine [extracellular space]. Transport of 5-S-Cysteinyldopamine, no gene assigned.
- H2O [cytosol] + ATP [cytosol] + 5-S-Glutathionyl-Dopamine [cytosol] -> H+ [cytosol] + ADP [cytosol] + Orthophosphate [cytosol] + 5-S-Glutathionyl-Dopamine [extracellular space]. Transport of 5-S-Glutathionyl-Dopamine (EC 3.6.3.44), encoded by RALBP1 or ABCC1. Comound was found in CSF, so it needs to be secreted. Gsh conjugate is transported out the cells and hydrolyzed by ggt and dipeptidases to the corresponding cys-dopamine. RLIP76 (10928) can  catalyze transport of glutathione conjugates. RLIP76 is a multifunctional protein important for utilizing the energy currency adenosine triphosphate to transport various chemical materials outside
- 6,7-Dihydroxy-1,2,3,4-Tetrahydroisoquinoline [cytosol] <-> 6,7-Dihydroxy-1,2,3,4-Tetrahydroisoquinoline [extracellular space]. Transport of 6, 7-Dihydroxy-1, 2, 3, 4-Tetrahydroisoquinoline, no gene assigned. PMID 8420138. It is found in urine so it should be transported.
- 1,2-Dehydrosalsolinol [cytosol] <-> 1,2-Dehydrosalsolinol [extracellular space]. Transport of 6, 7-Dihydroxy-1, 2, 3, 4-Tetrahydroisoquinoline, no gene assigned. PMID 8420138. It is found in urine so it should be transported
- D-Glucosyl-N-Acylsphingosine [Golgi apparatus] -> D-Glucosyl-N-Acylsphingosine [extracellular space]. Vesicle Transport of Glucosylceramide from Golgi to Extracellular, no gene assigned.
- D-Glucosyl-N-Acylsphingosine [cytosol] <-> D-Glucosyl-N-Acylsphingosine [extracellular space]. HMR 0770, encoded by GLTP.
- 3,4-Dihydroxyphenylethanol [extracellular space] <-> 3,4-Dihydroxyphenylethanol [cytosol]. Transport of 3, 4-Dihydroxyphenylethanol via Passive Diffusion, no gene assigned.
- H2O [cytosol] + ATP [cytosol] + Linoelaidic Acid (All Trans C18:2) [cytosol] -> H+ [cytosol] + ADP [cytosol] + Orthophosphate [cytosol] + Linoelaidic Acid (All Trans C18:2) [extracellular space]. HMR 0277, encoded by ABCA1.
- D-Glucose 1,6-Bisphosphate [cytosol] <-> D-Glucose 1,6-Bisphosphate [extracellular space]. HMR 9187, no gene assigned.
- Glycodeoxycholic Acid [cytosol] <-> Glycodeoxycholic Acid [extracellular space]. HMR 9189, no gene assigned.
- D-Serine [extracellular space] -> D-Serine [cytosol]. HMR 9191, encoded by SLC7A10 or SLC3A2.
- 2 H+ [extracellular space] + Sulfate [extracellular space] -> 2 H+ [cytosol] + Sulfate [cytosol]. HMR_9590, encoded by SLC26A1 or SLC26A2.
- H+ [extracellular space] + Creatinine [extracellular space] -> H+ [cytosol] + Creatinine [cytosol]. HMR 9619, encoded by SLC47A1 or SLC47A2.
- 4-Aminobutanal [cytosol] <-> 4-Aminobutanal [extracellular space]. HMR 9638, no gene assigned.
- Galactosyl Glucosyl Ceramide [cytosol] <-> Galactosyl Glucosyl Ceramide [extracellular space]. HMR 9640, no gene assigned.
- Galactosyl Glucosyl Ceramide [extracellular space] -> Galactosyl Glucosyl Ceramide [lysosome]. Lactosylceramide Endocytosis, no gene assigned.
- H2O [cytosol] + ATP [cytosol] + Chenodeoxycholic acid-3glucuronide, CDCA-3G [cytosol] -> H+ [cytosol] + ADP [cytosol] + Orthophosphate [cytosol] + Chenodeoxycholic acid-3glucuronide, CDCA-3G [extracellular space]. Glucuronidated bile acid excretion (CDCA-3G), encoded by ABCC3 or ABCB11 or ABCC3 or ABCC3 or ABCC2 or ABCG2. PMID 10529008, 25210150. Glucuronidated bile acids in the liver are readily excreted into urine and/or bile. Glucuronidated BAs in the ileocyte and colonocyte are exported across apical membrane by MRP2 or ABCG2 or across the basolateral membrane by MRP3. AH
- N-acetyl-L-alanine [cytosol] <-> N-acetyl-L-alanine [extracellular space]. Transport of Acetyl-Alanine, no gene assigned.
- H+ [extracellular space] + Biotin [extracellular space] <-> H+ [cytosol] + Biotin [cytosol]. Biotin Reversible Transport via Proton Symport, encoded by SLC16A1. PMID 10510291, 12739169, 7835905, 8476015, 9508842, 9649795, 9824713.
- Biotin [cytosol] -> Biotin [extracellular space]. Release of Biotin Across the Basolatral Membrane, no gene assigned. PMID 1953660, 21749321, 10064315. biotin release from the enterocytes along the baso-lateral membrane is carrier protein mediated, Na+ independant and eletroneutral (exact protein involved needs to be further investigated). However pantothenic acid seems to compete with biotin for uptake. also in the presence of pantothenate, more amount of biotin exits enterocytes (PMID: 10064315).
- H+ [cytosol] + Biotin [extracellular space] -> H+ [extracellular space] + Biotin [cytosol]. Biotin Uptake (Antiport), encoded by SLC19A3. PMID 14770311, 15623830.
- 2 Sodium [extracellular space] + Biotin [extracellular space] -> 2 Sodium [cytosol] + Biotin [cytosol]. HMR 9609, encoded by SLC5A6.
- 2 Sodium [extracellular space] + Creatine [extracellular space] <-> 2 Sodium [cytosol] + Creatine [cytosol]. Creatine Transport (Sodium Symport) (2:1), encoded by SLC6A8 or SLC6A10P. PMID 12719981.
- Creatine [cytosol] <-> Creatine [extracellular space]. Neurotransmitter:Sodium Symporter (Nss) Tcdb:2.A.22.3.4, encoded by SLC6A8. PMID 11165387, 12110547, 12145274, 15918910, 3896131, 9386672.
- Phosphatidylglycerol [extracellular space] <-> Phosphatidylglycerol [cytosol]. Phosphatidylglycerol Transport, no gene assigned. PMID 2164460, 6290284.
- H2O [cytosol] + ATP [cytosol] + Phosphatidylglycerol [cytosol] -> H+ [cytosol] + ADP [cytosol] + Orthophosphate [cytosol] + Phosphatidylglycerol [extracellular space]. Phosphatidylglycerol Transport by ABCa3, encoded by ABCA3.
- Phosphatidylserine [extracellular space] <-> Phosphatidylserine [cytosol]. Transport of Phosphatidylserine, no gene assigned.
- H2O [cytosol] + ATP [cytosol] + Phosphatidylserine [cytosol] -> H+ [cytosol] + ADP [cytosol] + Orthophosphate [cytosol] + Phosphatidylserine [extracellular space]. Phosphatidylserine Transport by ABCa1, encoded by ABCA1.
- (R)-Pantothenate [cytosol] -> (R)-Pantothenate [extracellular space]. Release of Pantothenate, no gene assigned. PMID 21749321. not much is known about the pantothenic acid exit across the basolateral membrane. Diffusion reaction is hypothetical. However, uptake of pantothenate by RBCs takes place by simple diffusion (G.F.M. Ball (2006) Vitamins their role in the human body, Blackwell publishing, chapter 15, page 329.).
- 2 Sodium [extracellular space] + (R)-Pantothenate [extracellular space] -> 2 Sodium [cytosol] + (R)-Pantothenate [cytosol]. HMR_9607, encoded by SLC5A6.
- H2O [cytosol] + ATP [cytosol] + 1-Didecanoylglycerophosphoethanolamine (C12:0 Pe) [cytosol] -> H+ [cytosol] + ADP [cytosol] + Orthophosphate [cytosol] + 1-Didecanoylglycerophosphoethanolamine (C12:0 Pe) [extracellular space]. Transport of 1-Didecanoylglycerophosphoethanolamine (C12:0 Pe) (EC 3.6.3.1), encoded by ATP11A or ATP11C. PMID 25947375.
- 1-Didecanoylglycerophosphoethanolamine (C12:0 Pe) [extracellular space] -> 1-Didecanoylglycerophosphoethanolamine (C12:0 Pe) [cytosol]. Transport of 1-Didecanoylglycerophosphoethanolamine (C12:0 Pe), Vescicular (EC 3.6.3.44, 3.6.3.1), no gene assigned. PMID 10856719. vescicular transport of phospholipids into the cell
- Methylammonium [cytosol] <-> Methylammonium [extracellular space]. Facilitated Diffusion via Aquaporin into Extracellular Space (EC 3.6.3.44), encoded by AQP8. PMID 15948717. AQP8 is permeable to ammonium analogues (formamide and methylammonium)
- H+ [cytosol] + Methylammonium [extracellular space] <-> H+ [extracellular space] + Methylammonium [cytosol]. Transport via Proton Antiport (Ammonium Transporter Rh Type C Or Type B) into Extracellular Space, encoded by RHBG or RHCG. probably same transporters as NH4+
- Metformin [cytosol] <-> Metformin [extracellular space]. HMR 9583, encoded by SLC22A2 or SLC22A1.
- H+ [extracellular space] + Metformin [extracellular space] -> H+ [cytosol] + Metformin [cytosol]. HMR 9584, encoded by SLC47A1 or SLC47A2.